649756.0 (lanl/friendlyNets): Galactose metabolism
Organism: Anaerostipes hadrus
11 reactions and 41 genes.
The model file names no subsystems; reactions are grouped by the subsystem or pathway that their identifiers have in BiGG, VMH, KEGG or MetaCyc, so a group may be only a fragment of its pathway.

1. UDPglucose 4-epimerase (rxn00214_c0), EC 5.1.3.2
   UDP-glucose <-> UDP-galactose  (cytosol)
   Genes: CBL37968.1 or CBL39260.1

2. UDP-D-galactopyranose furanomutase (rxn00358_c0), EC 5.4.99.9
   UDP-galactose <-> UDP-D-galacto-1,4-furanose  (cytosol)
   Genes: CBL39258.1 or CBL39238.1

3. UDPglucose:alpha-D-galactose-1-phosphate uridylyltransferase (rxn00701_c0), EC 2.7.7.12
   UDP-glucose + D-Galactose 1-phosphate <-> UDP-galactose + Glucose-1-phosphate  (cytosol)
   Genes: CBL37967.1

4. sucrose glucohydrolase (rxn00575_c0), EC 3.2.1.10, 3.2.1.20, 3.2.1.48
   Sucrose + H2O -> D-Glucose + D-Fructose  (cytosol)
   Genes: CBL39319.1 or CBL38537.1 or CBL39317.1

5. Protein-N(pai)-phosphohistidine:sugar N(pai)-phosphotransferase (rxn06934_c0), EC 2.7.1.69
   Dulcose + Protein N-pros-phosphohistidine <-> Galactitol 1-phosphate + Protein histidine  (cytosol)
   Genes: CBL38713.1 or CBL37344.1 or CBL37277.1 or CBL38873.1 or CBL38921.1 or CBL38595.1 or CBL39061.1 or CBL39586.1 or CBL38919.1 or CBL39579.1 or CBL38713.1 or CBL37895.1 or CBL38872.1 or CBL37276.1 or CBL39150.1 or CBL37343.1 or CBL39149.1 or CBL37342.1 or CBL38871.1 or CBL39184.1 or CBL38918.1 or CBL39578.1 or CBL38713.1 or CBL39063.1 or CBL37275.1 or CBL38596.1 or CBL39580.1 or CBL39060.1 or CBL38920.1

6. Galactitol-1-phosphate:NAD oxidoreductase (rxn03856_c0), EC 1.1.1.-, 1.1.1.251
   NAD + Galactitol 1-phosphate <-> NADH + H+ + D-Tagatose 6-phosphate  (cytosol)
   Genes: CBL39588.1

7. ATP:D-tagatose-6-phosphate 1-phosphotransferase (rxn02314_c0), EC 2.7.1.11, 2.7.1.144, 2.7.1.56
   D-Tagatose 6-phosphate + ATP -> D-Tagatose 1,6-biphosphate + ADP + H+  (cytosol)
   Genes: CBL38820.1 or CBL38976.1

8. D-tagatose 1,6-bisphosphate D-glyceraldehyde-3-phosphate-lyase (glycerone-phosphate-forming) (rxn00787_c0), EC 4.1.2.40
   D-Tagatose 1,6-biphosphate <-> Glycerone-phosphate + Glyceraldehyde3-phosphate  (cytosol)
   Genes: CBL39587.1

9. N-Acetyl-D-galactosamine 6-phosphate amidohydrolase (rxn03504_c0), EC 3.5.1.25
   N-Acetyl-D-galactosamine 6-phosphate + H2O <-> D-Galactosamine 6-phosphate + Acetate  (cytosol)
   Genes: CBL38628.1

10. ATP:D-galactose 1-phosphotransferase (rxn00808_c0), EC 2.7.1.6
   ATP + Galactose -> ADP + H+ + D-Galactose 1-phosphate  (cytosol)
   Genes: CBL37965.1

11. UTP:alpha-D-galactose-1-phosphate uridylyltransferase (rxn00355_c0), EC 2.7.7.10
   D-Galactose 1-phosphate + UTP -> PPi + UDP-galactose  (cytosol)
   Genes: CBL37967.1

Genes: CBL38820.1, CBL38976.1, CBL37968.1, CBL39260.1, CBL39587.1, CBL39319.1, CBL38537.1, CBL39317.1, CBL39258.1, CBL39238.1, CBL38713.1, CBL37344.1, CBL37277.1, CBL38873.1, CBL38921.1, CBL38595.1, CBL39061.1, CBL39586.1, CBL38919.1, CBL39579.1, CBL37895.1, CBL38872.1, CBL37276.1, CBL39150.1, CBL37343.1, CBL39149.1, CBL37342.1, CBL38871.1, CBL39184.1, CBL38918.1, CBL39578.1, CBL39063.1, CBL37275.1, CBL38596.1, CBL39580.1, CBL39060.1, CBL38920.1, CBL39588.1, CBL37967.1, CBL38628.1, CBL37965.1